One subsystem of AGORA2 Staphylococcus aureus subsp aureus MRGR3, a genome-scale metabolic model of Staphylococcus aureus subsp aureus MRGR3, version 2.01: 23 reactions and 14 genes.

reaction | equation | compartment | EC | gene rule | PMID
Carbamoyl-Phosphate Synthase (Glutamine-Hydrolysing) | 2 ATP + L-glutamine + Water + Bicarbonate => 2 ADP + Carbamoyl phosphate + L-glutamate + 2 proton + hydrogenphosphate | cytosol | 6.3.5.5 | 1137133.3.86_4.peg or 1137133.3.87_1.peg | -
aspartate carbamoyltransferase | L-aspartate + Carbamoyl phosphate => N-Carbamoyl-L-aspartate + proton + hydrogenphosphate | cytosol | 2.1.3.2 | 1137133.3.84_5.peg | -
Dihydroorotase | (S)-dihydroorotate + Water <=> N-Carbamoyl-L-aspartate + proton | cytosol | 3.5.2.3 | 1137133.3.85_6.peg | -
CTP Synthase (Glutamine) | ATP + L-glutamine + Water + UTP => ADP + CTP + L-glutamate + 2 proton + hydrogenphosphate | cytosol | 6.3.4.2 | 1137133.3.804_19.peg | -
dihydoorotic acid dehydrogenase (quinone8) | (S)-dihydroorotate + Ubiquinone-8 => Orotate + Ubiquinol-8 | cytosol | 1.3.5.2 | 1137133.3.1049_12.peg | -
Orotidine-5-phosphate pyrophosphate phosphoribosyltransferase | Orotate + 5-Phospho-alpha-D-ribose 1-diphosphate => Orotidine 5-phosphate + Diphosphate | cytosol | 2.4.2.10 | 1137133.3.89_13.peg | -
Orotidine-5-Phosphate Decarboxylase | proton + Orotidine 5-phosphate => Carbon dioxide + UMP | cytosol | 4.1.1.23 | 1137133.3.88_14.peg | -
dihydroorotic acid (menaquinone-8) | (S)-dihydroorotate + Menaquinone 8 => Menaquinol 8 + Orotate | cytosol | 1.3.5.2 | 1137133.3.1049_12.peg | -
Uridine Kinase (ATP:Uridine) | ATP + Uridine => ADP + proton + UMP | cytosol | 2.7.1.213, 2.7.1.48 | MRGR3_RS16385 | -
cytidine kinase (dCTP:Cytidine) | Cytidine + dCTP => CMP + dCDP + proton | cytosol | 2.7.1.48 | MRGR3_RS16385 | -
cytidine kinase (dUTP:Cytidine) | Cytidine + dUTP => CMP + dUDP + proton | cytosol | 2.7.1.48 | MRGR3_RS16385 | -
cytidine kinase (dATP:Cytidine) | Cytidine + dATP => CMP + dADP + proton | cytosol | 2.7.1.48 | MRGR3_RS16385 | -
cytidine kinase (dGTP:Cytidine) | Cytidine + dGTP => CMP + dGDP + proton | cytosol | 2.7.1.48 | MRGR3_RS16385 | -
cytidine kinase (dTTP:Cytidine) | Cytidine + dTTP => CMP + dTDP + proton | cytosol | 2.7.1.48 | MRGR3_RS16385 | -
uridine kinase (GTP:Uridine) | GTP + Uridine => GDP + proton + UMP | cytosol | 2.7.1.48 | MRGR3_RS16385 | -
uridine kinase (ITP:Uridine) | ITP(3-) + Uridine => proton + IDP(3-) + UMP | cytosol | 2.7.1.48 | MRGR3_RS16385 | -
uridine kinase (UTP:Uridine) | Uridine + UTP => proton + UDP + UMP | cytosol | 2.7.1.48 | MRGR3_RS16385 | -
uridine kinase (dCTP:Uridine) | dCTP + Uridine => dCDP + proton + UMP | cytosol | 2.7.1.48 | MRGR3_RS16385 | -
uridine kinase (dUTP:Uridine) | dUTP + Uridine => dUDP + proton + UMP | cytosol | 2.7.1.48 | MRGR3_RS16385 | -
uridine kinase (dATP:Uridine) | dATP + Uridine => dADP + proton + UMP | cytosol | 2.7.1.48 | MRGR3_RS16385 | -
uridine kinase (dGTP:Uridine) | dGTP + Uridine => dGDP + proton + UMP | cytosol | 2.7.1.48 | MRGR3_RS16385 | -
uridine kinase (dTTP:Uridine) | dTTP + Uridine => dTDP + proton + UMP | cytosol | 2.7.1.48 | MRGR3_RS16385 | -
yUMP synthetase | alpha-D-Ribose 5-phosphate + uracil <=> Water + Pseudouridine 5-phosphate | cytosol | 4.2.1.70 | (MRGR3_RS04745 and MRGR3_RS12645) or (unknown gene and MRGR3_RS04355 and unknown gene and MRGR3_RS07210 and MRGR3_RS16970 and unknown gene) | -

Genes: 1137133.3.84_5.peg, 1137133.3.86_4.peg, 1137133.3.87_1.peg, 1137133.3.804_19.peg, 1137133.3.1049_12.peg, 1137133.3.85_6.peg, 1137133.3.88_14.peg, 1137133.3.89_13.peg, MRGR3_RS16385, MRGR3_RS04745, MRGR3_RS12645, MRGR3_RS04355, MRGR3_RS07210, MRGR3_RS16970

Subsystem: Pyrimidine synthesis